A KEGG organism pathway
Organism: Mycobacterium tuberculosis HKBS1 (Prokaryotes > Bacteria > Actinomycetota > Mycobacterium)
The steps and any description are KEGG's general ones. This genome's genes are matched to them by orthology.

[Reaction sequence 1]
(1) D-Glucose 1-phosphate => dTDP-glucose. dTTP + D-Glucose 1-phosphate <=> Diphosphate + dTDP-glucose (R02328, EC 2.7.7.24). Catalysed by glucose-1-phosphate thymidylyltransferase: HKBS1_0350.
(2) dTDP-glucose => dTDP-4-oxo-6-deoxy-D-glucose. dTDP-glucose <=> dTDP-4-oxo-6-deoxy-D-glucose + H2O (R06513, EC 4.2.1.46). Catalysed by dTDP-glucose 4,6-dehydratase: rmlB (HKBS1_3678), HKBS1_4008.
(3) dTDP-4-oxo-6-deoxy-D-glucose <=> dTDP-4-dehydro-beta-L-rhamnose (R06514, EC 5.1.3.13). Catalysed by dTDP-4-dehydrorhamnose 3,5-epimerase: rmlC (HKBS1_3679).
(4) dTDP-4-dehydro-beta-L-rhamnose => dTDP-L-rhamnose. dTDP-L-rhamnose + NADP+ <=> dTDP-4-dehydro-beta-L-rhamnose + NADPH + H+ (R02777, EC 1.1.1.133). Catalysed by dTDP-4-dehydrorhamnose reductase: rmlD (HKBS1_3454).

[Further reactions]
- D-Glucose 1-phosphate <=> D-Glucose 6-phosphate (R08639, EC 5.4.2.2). Catalysed by phosphoglucomutase: pgmA (HKBS1_3234).
- D-Glucose 6-phosphate <=> 1D-myo-Inositol 3-phosphate (R07324, EC 5.5.1.4). Catalysed by myo-inositol-1-phosphate synthase: ino1 (HKBS1_0051).
- 1D-myo-Inositol 3-phosphate => myo-Inositol. 1D-myo-Inositol 3-phosphate + H2O <=> myo-Inositol + Orthophosphate (R01187, EC 3.1.3.25). Catalysed by myo-inositol-1(or 4)-monophosphatase: impA (HKBS1_1696), suhB (HKBS1_2851).
- D-Glucose => D-Glucose 6-phosphate. ATP + D-Glucose <=> ADP + D-Glucose 6-phosphate (R00299, EC 2.7.1.2). Catalysed by glucokinase: HKBS1_0682.

This pathway is Streptomycin biosynthesis - Mycobacterium tuberculosis HKBS1.
KEGG pathway mtq00521
Class: Metabolism > Biosynthesis of other secondary metabolites

[Modules complete in this genome]
- dTDP-L-Rha biosynthesis, Glc-1P => dTDP-L-Rha (M00793)
